One subsystem of AGORA2 Salmonella enterica subsp enterica serovar Enteritidis str PT23, a genome-scale metabolic model of Salmonella enterica subsp enterica serovar Enteritidis str PT23, version 2.01: 19 reactions and 18 genes.

1. 1-deoxy-D-xylulose 5-phosphate synthase, EC 4.1.3.37
   Glyceraldehyde 3-phosphate + H+ + Pyruvate => CO2 + 1-deoxy-D-xylulose 5-phosphate  (cytosol)
   Genes: 696868.4.3168.peg
   MetaNetX MNXR55306

2. 1-deoxy-D-xylulose reductoisomerase, reversible, EC 1.1.1.267
   1-deoxy-D-xylulose 5-phosphate + H+ + NADPH <=> 2-C-methyl-D-erythritol 4-phosphate + NADP+  (cytosol)
   Genes: SEE23_RS37020 or WP_000811903.1
   MetaNetX MNXR1818

3. 2-C-methyl-D-erythritol 4-phosphate cytidylyltransferase, EC 2.7.7.60
   2-C-methyl-D-erythritol 4-phosphate + CTP + H+ => 4-(cytidine 5-diphospho)-2-C-methyl-D-erythritol + Diphosphate  (cytosol)
   Genes: SEE23_RS29495 or WP_000741653.1
   MetaNetX MNXR69431

4. 4-(cytidine 5-diphospho)-2-C-methyl-D-erythritol kinase, EC 2.7.1.148
   4-(cytidine 5-diphospho)-2-C-methyl-D-erythritol + ATP => 2-phospho-4-(cytidine 5-diphospho)-2-C-methyl-D-erythritol + ADP + H+  (cytosol)
   Genes: SEE23_RS39795
   MetaNetX MNXR1102

5. 2-C-methyl-D-erythritol 2,4-cyclodiphosphate synthase, EC 4.6.1.12
   2-phospho-4-(cytidine 5-diphospho)-2-C-methyl-D-erythritol => 2-C-methyl-D-erythritol 2,4-cyclodiphosphate + CMP  (cytosol)
   Genes: SEE23_RS29490 or WP_001219253.1
   MetaNetX MNXR3474

6. 2C-methyl-D-erythritol 2,4 cyclodiphosphate dehydratase, EC 1.17.7.1
   2-C-methyl-D-erythritol 2,4-cyclodiphosphate + NADH => 1-hydroxy-2-methyl-2-(E)-butenyl 4-diphosphate + H2O + NAD+  (cytosol)
   Genes: SEE23_RS38060
   MetaNetX MNXR55700

7. 1-hydroxy-2-methyl-2-(E)-butenyl 4-diphosphate reductase (dmpp), EC 1.17.1.2
   1-hydroxy-2-methyl-2-(E)-butenyl 4-diphosphate + H+ + NADH => Dimethylallyl diphosphate + H2O + NAD+  (cytosol)
   Genes: SEE23_RS29080 or WP_001166428.1
   MetaNetX MNXR68731

8. Dimethylallyl-diphosphate:aspulvinone-E dimethylallyltransferase
   Aspulvinone E + 2 Dimethylallyl diphosphate <=> Aspulvinone H + 2 Diphosphate  (cytosol)
   Genes: SEE23_RS36110

9. 4-hydroxy-3-methylbut-2-enyl diphosphate reductase (NADP), reversible, EC 1.17.1.2
   1-hydroxy-2-methyl-2-(E)-butenyl 4-diphosphate + H+ + NADPH <=> Dimethylallyl diphosphate + H2O + NADP+  (cytosol)
   Genes: SEE23_RS29080 or WP_001166428.1
   MetaNetX MNXR71767

10. dimethylallyl-diphosphate:leachianone-G 2-dimethylallyltransferase
   Dimethylallyl diphosphate + Leachianone G <=> Diphosphate + Sophoraflavanone G  (cytosol)
   Genes: SEE23_RS30475

11. dimethylallyl-diphosphate:naringenin 8-dimethylallyltransferase
   Dimethylallyl diphosphate + Naringenin <=> Flavaprenin + Diphosphate  (cytosol)
   Genes: SEE23_RS44855 or WP_000139637.1

12. 1-hydroxy-2-methyl-2-(E)-butenyl 4-diphosphate reductase (ipdp), EC 1.17.1.2
   1-hydroxy-2-methyl-2-(E)-butenyl 4-diphosphate + H+ + NADH => H2O + Isopentenyl diphosphate + NAD+  (cytosol)
   Genes: SEE23_RS29080 or WP_001166428.1
   MetaNetX MNXR55660

13. geranylgeranyltranstransferase, EC 2.5.1.81
   2-trans,6-trans,10-trans-geranylgeranyl diphosphate(3-) + Isopentenyl diphosphate => all-trans-Pentaprenyl diphosphate + Diphosphate  (cytosol)
   Genes: WP_001047354.1 or SEE23_RS27830
   MetaNetX MNXR71442

14. trans-pentaprenyltranstransferase, EC 2.5.1.90
   Isopentenyl diphosphate + all-trans-Pentaprenyl diphosphate => all-trans-Hexaprenyl diphosphate + Diphosphate  (cytosol)
   Genes: SEE23_RS27830 or WP_001047354.1
   MetaNetX MNXR74519

15. trans-hexaprenyltranstransferase, EC 2.5.1.30
   all-trans-Hexaprenyl diphosphate + Isopentenyl diphosphate => all-trans-Heptaprenyl diphosphate + Diphosphate  (cytosol)
   Genes: SEE23_RS27830 or WP_001047354.1
   MetaNetX MNXR69238

16. all-trans-Heptaprenyltransferase, EC 2.5.1.90
   all-trans-Heptaprenyl diphosphate + Isopentenyl diphosphate => all-trans-Octaprenyl diphosphate + Diphosphate  (cytosol)
   Genes: WP_001047354.1 or SEE23_RS27830
   MetaNetX MNXR74518

17. isopentenyl-diphosphateNAD(P)+ oxidoreductase, EC 1.17.1.2
   1-hydroxy-2-methyl-2-(E)-butenyl 4-diphosphate + H+ + NADPH => H2O + Isopentenyl diphosphate + NADP+  (cytosol)
   Genes: SEE23_RS29080 or WP_001166428.1
   MetaNetX MNXR57060

18. S-prenyl-L-cysteine:oxygen oxidoreductase
   H2O + O2 + Prenyl-L-cysteine => L-cysteine + Hydrogen peroxide + Prenal  (cytosol)
   Genes: WP_000051467.1

19. solanesyl-diphosphate:4-hydroxybenzoate nonaprenyltransferase
   4-hydroxybenzoate + all-trans-Nonaprenyl diphosphate; solanesyl diphosphate <=> Nonaprenyl-4-hydroxybenzoate + Diphosphate  (cytosol)
   Genes: SEE23_RS36110

Subsystem: Terpenoid backbone biosynthesis